Pathway: Integrated stress response (ISR) signaling pathway - Pantoea sp. SOD02
KEGG pathway panz04156
Organism: Pantoea sp. SOD02 (Prokaryotes > Bacteria > Enterobacteria > Pantoea)
Genes are placed on KEGG's reference pathway by orthology. The organism may not use every step.
Only part of this genome's gene assignments is listed here.
Class: Cellular Processes > Cell growth and death

Genes
dnaK (NR302_03435): molecular chaperone DnaK [K04043]
groL (NR302_02255): chaperonin GroEL [K04077; EC 5.6.1.7]
htpG (NR302_05240): molecular chaperone HtpG [K04079]
